Novobiocin biosynthesis - Corynebacterium sp. sy039
KEGG pathway cory00401
Organism: Corynebacterium sp. sy039 (Prokaryotes > Bacteria > Actinomycetota > Corynebacterium)
Genes are placed on KEGG's reference pathway by orthology. The organism may not use every step.
Class: Metabolism > Biosynthesis of other secondary metabolites

## Reactions
L-Tyrosine <=> 3-(4-Hydroxyphenyl)pyruvate. L-Tyrosine + 2-Oxoglutarate <=> 3-(4-Hydroxyphenyl)pyruvate + L-Glutamate (R00734, EC 2.6.1.9). Catalysed by histidinol-phosphate aminotransferase: hisC (FQV43_00995), FQV43_06720, FQV43_07285.
Prephenate => 3-(4-Hydroxyphenyl)pyruvate. Prephenate + NAD+ <=> 3-(4-Hydroxyphenyl)pyruvate + CO2 + NADH + H+ (R01728, EC 1.3.1.12). Catalysed by prephenate dehydrogenase: FQV43_01115.
